One subsystem of filtered-Reactions.tbl (DriesClose/Validation-PaRMMoSaHN), a genome-scale metabolic model of an organism or community that the file does not name: 5 reactions and 9 genes.

1. O3-acetyl-L-serine:hydrogen-sulfide 2-amino-2-carboxyethyltransferase, EC 2.5.1.47
   H2S + O-Acetyl-L-serine -> Acetate + L-Cysteine  (cytosol)
   Genes: HFBJIN_03150 or HFBJIN_03415 or HFBJIN_22395
   KEGG R00897; MetaNetX MNXR97007

2. O3-Acetyl-L-serine acetate-lyase (adding hydrogen sulfide), EC 2.5.1.47
   O-Acetyl-L-serine + H2S2O3 <-> H+ + Acetate + S-sulfocysteine  (cytosol)
   Genes: HFBJIN_03150 or HFBJIN_03415 or HFBJIN_22395
   KEGG R03132; MetaNetX MNXR95415

3. cysteine synthase (Selenide), EC 2.5.1.47
   O-Acetyl-L-serine + Selenide <-> H+ + Acetate + L-Selenocysteine  (cytosol)
   Genes: HFBJIN_03150 or HFBJIN_03415 or HFBJIN_22395
   KEGG R03601; MetaNetX MNXR95414

4. O3-Acetyl-L-serine acetate-lyase (adding hydrogen sulfide), EC 2.5.1.47
   O-Acetyl-L-serine + Selenide -> H+ + Acetate + Selenocysteine  (cytosol)
   Genes: HFBJIN_03150 or HFBJIN_03415 or HFBJIN_22395
   KEGG R03601; MetaNetX MNXR95414

5. O3-acetyl-L-serine:thiosulfate 2-amino-2-carboxyethyltransferase (reducing, L-cysteine-forming), EC 2.5.1.49
   O-Acetyl-L-serine + H2S2O3 + trdrd -> H+ + Acetate + L-Cysteine + Sulfite + trdox  (cytosol)
   Genes: HFBJIN_01355 or HFBJIN_01360 or HFBJIN_03150 or HFBJIN_03310 or HFBJIN_03375 or HFBJIN_03415 or HFBJIN_04290 or HFBJIN_18215 or HFBJIN_22395
   KEGG R04859; MetaNetX MNXR95636

Subsystem: L-cysteine biosynthesis I